# Cardiolipin Biosynthesis CL(16:0/20:4(5Z,8Z,11Z,14Z)/20:5(5Z,8Z,11Z,14Z,17Z)/20:2(11Z,14Z)) (SMP0207509)

Organism: Homo sapiens
Category: Metabolite Pathway / Metabolic

## Description
Cardiolipin (CL) is an important component of the inner mitochondrial membrane where it constitutes about 20% of the total lipid composition. It is essential for the optimal function of numerous enzymes that are involved in mitochondrial energy metabolism (Wikipedia). Cardiolipin biosynthesis occurs mainly in the mitochondria, but there also exists an alternative synthesis route for CDP-diacylglycerol that takes place in the endoplasmic reticulum. This second route may supplement this pathway. All membrane-localized enzymes are coloured dark green in the image. First, dihydroxyacetone phosphate (or glycerone phosphate) from glycolysis is used by the cytosolic enzyme glycerol-3-phosphate dehydrogenase [NAD(+)] to synthesize sn-glycerol 3-phosphate. Second, the mitochondrial outer membrane enzyme glycerol-3-phosphate acyltransferase esterifies an acyl-group to the sn-1 position of sn-glycerol 3-phosphate to form 1-acyl-sn-glycerol 3-phosphate (lysophosphatidic acid or LPA). Third, the enzyme 1-acyl-sn-glycerol-3-phosphate acyltransferase converts LPA into phosphatidic acid (PA or 1,2-diacyl-sn-glycerol 3-phosphate) by esterifying an acyl-group to the sn-2 position of the glycerol backbone. PA is then transferred to the inner mitochondrial membrane to continue cardiolipin synthesis. Fourth, magnesium-dependent phosphatidate cytidylyltransferase catalyzes the conversion of PA into CDP-diacylglycerol. Fifth, CDP-diacylglycerol--glycerol-3-phosphate 3-phosphatidyltransferase synthesizes phosphatidylglycerophosphate (PGP). Sixth, phosphatidylglycerophosphatase and protein-tyrosine phosphatase dephosphorylates PGP to form phosphatidylglycerol (PG). Last, cardiolipin synthase catalyzes the synthesis of cardiolipin by transferring a phosphatidyl group from a second CDP-diacylglycerol to PG. It requires a divalent metal cation cofactor.

## Reactions among these elements
1. Dihydroxyacetone phosphate + NADH => Glycerol 3-phosphate + NAD; catalysed by Glycerol-3-phosphate dehydrogenase [NAD(+)], cytoplasmic (GPD1)
2. LysoPA(16:0/0:0) + Arachidonyl-CoA => PA(16:0/20:4(5Z,8Z,11Z,14Z)) + Coenzyme A; catalysed by 1-Acyl-sn-glycerol-3-phosphate acyltransferase epsilon (AGPAT5)
3. Cytidine triphosphate + PA(16:0/20:4(5Z,8Z,11Z,14Z)) => Pyrophosphate + CDP-DG(16:0/20:4(5Z,8Z,11Z,14Z)); catalysed by Phosphatidate cytidylyltransferase 2 (CDS2)
4. CDP-DG(16:0/20:4(5Z,8Z,11Z,14Z)) + Glycerol 3-phosphate => PGP(16:0/20:4(5Z,8Z,11Z,14Z)) + Cytidine monophosphate; catalysed by CDP-diacylglycerol--glycerol-3-phosphate 3-phosphatidyltransferase, mitochondrial (PGS1)

## Proteins
Glycerol-3-phosphate dehydrogenase [NAD(+)], cytoplasmic (GPD1, P21695); 1-Acyl-sn-glycerol-3-phosphate acyltransferase epsilon (AGPAT5, Q9NUQ2); Phosphatidate cytidylyltransferase 2 (CDS2, O95674); CDP-diacylglycerol--glycerol-3-phosphate 3-phosphatidyltransferase, mitochondrial (PGS1, Q32NB8); Phosphatidylglycerophosphatase and protein-tyrosine phosphatase 1 (PTPMT1, Q8WUK0); Cardiolipin synthase (CRLS1, Q9UJA2); Glycerol-3-phosphate acyltransferase

## Genes in the diagram
GPAM

## Metabolites
Arachidonyl-CoA; CDP-DG(16:0/20:4(5Z,8Z,11Z,14Z)); Coenzyme A; Cytidine monophosphate; Cytidine triphosphate; Dihydroxyacetone phosphate; Glycerol 3-phosphate; Hydrogen Ion; LysoPA(16:0/0:0); NAD; NADH; PA(16:0/20:4(5Z,8Z,11Z,14Z)); PG(16:0/16:0); PGP(16:0/20:4(5Z,8Z,11Z,14Z)); Phosphate; Pyrophosphate; Water

## References
PMID 16678169, PMID 21173190, PMID 22409430, PMID 16460752, PMID 24549054, PMID 7772607, PMID 14702039, PMID 17974005